One subsystem of KBase model GCF_000008865.1, a genome-scale metabolic model of Escherichia coli O157:H7 str. Sakai: 6 reactions and 7 genes.
The model file names no subsystems; reactions are grouped by the subsystem or pathway that their identifiers have in BiGG, VMH, KEGG or MetaCyc, so a group may be only a fragment of its pathway.

reaction | equation | compartment | EC | gene rule | PMID
Biotin synthase | S-Adenosyl-L-methionine + S + Dethiobiotin → L-Methionine + H+ + BIOT + 5'-Deoxyadenosine | cytosol | 2.8.1.6 | bioB [ECs0853] | -
Biotin sulfoxide reductase | NADH + H+ + d-biotin d-sulfoxide ⇌ H2O + NAD + BIOT | cytosol | - | torA [ECs4436] | -
2C-methyl-D-erythritol 2,4 cyclodiphosphate dehydratase | NADH + H+ + 2-C-methyl-D-erythritol2-4-cyclodiphosphate → H2O + NAD + 1-Hydroxy-2-methyl-2-butenyl 4-diphosphate | cytosol | - | ispG [ECs3377] | -
protoporphyrinogen oxidase (anaerobic) | 3 Fumarate + ProtoporphyrinogenIX ⇌ 3 Succinate + Protoporphyrin | cytosol | 1.3.3.4 | hemG [ECs4778] | -
thiazole phosphate synthesis | ATP + L-Tyrosine + L-Cysteine + 1-deoxy-D-xylulose5-phosphate → H2O + CO2 + PPi + AMP + L-Alanine + 2 H+ + 4-Methyl-5--2-phosphoethyl-thiazole + 4-Hydroxy-benzylalcohol | cytosol | - | thiF [ECs4915] and ECs5575 and thiG [ECs4914] | -
S-adenosylmethione:2-demethylmenaquinone methyltransferase | S-Adenosyl-L-methionine + 2-Demethylmenaquinone 8 → S-Adenosyl-homocysteine + H+ + Menaquinone 8 | cytosol | - | - | -

Genes: bioB, ispG, hemG, thiF, ECs5575, thiG, torA

Subsystem: Cofactor and Prosthetic Group Biosynthesis